Path2Models BMID000000140501: Caprolactam degradation
Organism: Streptococcus thermophilus (strain CNRZ 1066)
1 reaction.
The model assigns no subsystems; reactions are grouped by the KEGG pathway of their KEGG reaction, so a group may be only a fragment of its pathway. Arrows are two-way because the pipeline did not curate directions.

- H(+) + NADH(2-) + 3-oxoadipyl-CoA(5-) ⇌ 3-hydroxyadipyl-CoA + NAD(+) in the intracellular. (S)-3-hydroxyacyl-CoA:NAD+ oxidoreductase (EC 1.1.1.157, 1.1.1.35), no gene assigned.